Fructose and mannose metabolism in Aliivibrio salmonicida
Subsystem of Aliivibrio_salmonicida_A_NWS_MAG_00012_testmultiplegenomes (TheMEMOLab/SalmonMicrobialGenomeAtlas_SMGA), a genome-scale metabolic model of Aliivibrio salmonicida. It holds 4 reactions and 4 genes.

1. D-Fructose 1-Phosphate D-Glyceraldehyde-3-Phosphate-Lyase, EC 4.1.2.13
   D-Fructose 1-phosphate ⇌ Dihydroxyacetone phosphate + D-Glyceraldehyde  (cytosol)
   Genes: Aliivibrio_salmonicida_A_NWS_MAG_00012__testmultiplegenomes.RAST.CDS.1894

2. mannitol-1-phosphate 5-dehydrogenase, EC 1.1.1.17
   D-Mannitol 1-phosphate + NAD+ ⇌ D-Fructose 6-phosphate + H+ + NADH  (cytosol)
   Genes: Aliivibrio_salmonicida_A_NWS_MAG_00012__testmultiplegenomes.RAST.CDS.2789

3. Mannose-6-Phosphate Isomerase, EC 5.3.1.8
   D-Mannose 6-phosphate ⇌ D-Fructose 6-phosphate  (cytosol)
   Genes: Aliivibrio_salmonicida_A_NWS_MAG_00012__testmultiplegenomes.RAST.CDS.711

4. Phosphomannomutase, EC 5.4.2.8
   D-Mannose 1-phosphate ⇌ D-Mannose 6-phosphate  (cytosol)
   Genes: Aliivibrio_salmonicida_A_NWS_MAG_00012__testmultiplegenomes.RAST.CDS.1135